AGORA2 Escherichia coli 2864350: Transport, periplasmatic (part 2 of 6)
Organism: Escherichia coli 2864350
1162 reactions.

- Adenosylcobalamin [cytosol] → Adenosylcobalamin [periplasm]. Release of B12 by SIMPle Diffusion, periplasmatic, no gene assigned.
- 2-Oxoglutarate [extracellular space] ⇌ 2-Oxoglutarate [periplasm]. 2-Oxoglutarate diffusion extracellular to periplasm, no gene assigned.
- 2-Oxoglutarate [periplasm] + H+ [periplasm] ⇌ 2-Oxoglutarate [cytosol] + H+ [cytosol]. 2-oxoglutarate reversible transport via symport, periplasmatic, no gene assigned.
- L-alanyl-L-aspartate [extracellular space] ⇌ L-alanyl-L-aspartate [periplasm]. L-alanyl-L-aspartate diffusion extracellular to periplasm, no gene assigned.
- L-alanyl-L-aspartate [periplasm] + ATP [cytosol] + H2O [cytosol] → ADP [cytosol] + L-alanyl-L-aspartate [cytosol] + H+ [cytosol] + phosphate [cytosol]. L-alanyl-L-aspartate transport via ABC system, periplasmatic, no gene assigned.
- L-alanyl-L-glutamine [extracellular space] ⇌ L-alanyl-L-glutamine [periplasm]. L-alanyl-L-glutamine diffusion extracellular to periplasm, no gene assigned.
- L-alanyl-L-glutamine [periplasm] + ATP [cytosol] + H2O [cytosol] → ADP [cytosol] + L-alanyl-L-glutamine [cytosol] + H+ [cytosol] + phosphate [cytosol]. L-alanyl-L-glutamine transport via ABC system, periplasmatic, no gene assigned.
- L-alanyl-L-glutamate [extracellular space] ⇌ L-alanyl-L-glutamate [periplasm]. L-alanyl-L-glutamate diffusion extracellular to periplasm, no gene assigned.
- L-alanyl-L-glutamate [periplasm] + ATP [cytosol] + H2O [cytosol] → ADP [cytosol] + L-alanyl-L-glutamate [cytosol] + H+ [cytosol] + phosphate [cytosol]. L-alanyl-L-glutamate transport via ABC system, periplasmatic, no gene assigned.
- L-alanylglycine [extracellular space] ⇌ L-alanylglycine [periplasm]. L-alanylglycine diffusion extracellular to periplasm, no gene assigned.
- L-alanylglycine [periplasm] + ATP [cytosol] + H2O [cytosol] → ADP [cytosol] + L-alanylglycine [cytosol] + H+ [cytosol] + phosphate [cytosol]. L-alanylglycine transport via ABC system, periplasmatic, no gene assigned.
- L-alanyl-L-histidine [extracellular space] ⇌ L-alanyl-L-histidine [periplasm]. L-alanyl-L-histidine diffusion extracellular to periplasm, no gene assigned.
- L-alanyl-L-histidine [periplasm] + ATP [cytosol] + H2O [cytosol] → ADP [cytosol] + L-alanyl-L-histidine [cytosol] + H+ [cytosol] + phosphate [cytosol]. L-alanyl-L-histidine transport via ABC system, periplasmatic, no gene assigned.
- L-alanyl-L-leucine [extracellular space] ⇌ L-alanyl-L-leucine [periplasm]. L-alanyl-L-leucine diffusion extracellular to periplasm, no gene assigned.
- L-alanyl-L-leucine [periplasm] + ATP [cytosol] + H2O [cytosol] → ADP [cytosol] + L-alanyl-L-leucine [cytosol] + H+ [cytosol] + phosphate [cytosol]. L-alanyl-L-leucine transport via ABC system, periplasmatic, no gene assigned.
- L-alanyl-L-threonine [extracellular space] ⇌ L-alanyl-L-threonine [periplasm]. L-alanyl-L-threonine diffusion extracellular to periplasm, no gene assigned.
- L-alanyl-L-threonine [periplasm] + ATP [cytosol] + H2O [cytosol] → ADP [cytosol] + L-alanyl-L-threonine [cytosol] + H+ [cytosol] + phosphate [cytosol]. L-alanyl-L-threonine transport via ABC system, periplasmatic, no gene assigned.
- D-alanine [extracellular space] ⇌ D-alanine [periplasm]. D-alanine diffusion extracellular to periplasm, no gene assigned.
- D-alanine [periplasm] + H+ [periplasm] ⇌ D-alanine [cytosol] + H+ [cytosol]. D-Alanine Transport via Proton Symport, periplasmatic, no gene assigned.
- L-alanine [extracellular space] ⇌ L-alanine [periplasm]. L-alanine diffusion extracellular to periplasm, no gene assigned.
- L-alanine [periplasm] ⇌ L-alanine [cytosol]. Transport of Alanine via Pat4, periplasmatic, no gene assigned.
- L-alanine [periplasm] + H+ [periplasm] → L-alanine [cytosol] + H+ [cytosol]. L-alanine transport in via proton symport, periplasmatic, no gene assigned.
- Allantoin [extracellular space] ⇌ Allantoin [periplasm]. Allantoin diffusion extracellular to periplasm, no gene assigned.
- Allantoin [periplasm] + H+ [periplasm] ⇌ Allantoin [cytosol] + H+ [cytosol]. Allatoin transport in via proton symport, periplasmatic, no gene assigned.
- 4-Hydroxyalprazolam Glucuronide [extracellular space] ⇌ 4-Hydroxyalprazolam Glucuronide [periplasm]. 4-Hydroxyalprazolam Glucuronide diffusion extracellular to periplasm, no gene assigned.
- 4-Hydroxyalprazolam Glucuronide [periplasm] + H+ [periplasm] → 4-Hydroxyalprazolam Glucuronide [cytosol] + H+ [cytosol]. Glucuronate transport in via proton symport 4-Hydroxyalprazolam Glucuronide, periplasmatic, no gene assigned.
- 4-Hydroxyalprazolam [cytosol] → 4-Hydroxyalprazolam [periplasm]. beta-glucuronidase reaction product export 4-Hydroxyalprazolam, periplasmatic, no gene assigned.
- 4-Hydroxyalprazolam [extracellular space] ⇌ 4-Hydroxyalprazolam [periplasm]. 4-Hydroxyalprazolam diffusion extracellular to periplasm, no gene assigned.
- Alpha-Hydroxyalprazolam Glucuronide [extracellular space] ⇌ Alpha-Hydroxyalprazolam Glucuronide [periplasm]. Alpha-Hydroxyalprazolam Glucuronide diffusion extracellular to periplasm, no gene assigned.
- Alpha-Hydroxyalprazolam Glucuronide [periplasm] + H+ [periplasm] → Alpha-Hydroxyalprazolam Glucuronide [cytosol] + H+ [cytosol]. Glucuronate transport in via proton symport Alpha-Hydroxyalprazolam Glucuronide, periplasmatic, no gene assigned.
- Alpha-Hydroxyalprazolam [cytosol] → Alpha-Hydroxyalprazolam [periplasm]. beta-glucuronidase reaction product export Alpha-Hydroxyalprazolam, periplasmatic, no gene assigned.
- Alpha-Hydroxyalprazolam [extracellular space] ⇌ Alpha-Hydroxyalprazolam [periplasm]. Alpha-Hydroxyalprazolam diffusion extracellular to periplasm, no gene assigned.
- Desmethylalfentanil Glucuronide (AM14 Glucuronide) [extracellular space] ⇌ Desmethylalfentanil Glucuronide (AM14 Glucuronide) [periplasm]. Desmethylalfentanil Glucuronide (AM14 Glucuronide) diffusion extracellular to periplasm, no gene assigned.
- Desmethylalfentanil Glucuronide (AM14 Glucuronide) [periplasm] + H+ [periplasm] → Desmethylalfentanil Glucuronide (AM14 Glucuronide) [cytosol] + H+ [cytosol]. Glucuronate transport in via proton symport Desmethylalfentanil Glucuronide (AM14 Glucuronide), periplasmatic, no gene assigned.
- Desmethylalfentanil (AM14) [cytosol] → Desmethylalfentanil (AM14) [periplasm]. beta-glucuronidase reaction product export Desmethylalfentanil (AM14), periplasmatic, no gene assigned.
- Desmethylalfentanil (AM14) [extracellular space] ⇌ Desmethylalfentanil (AM14) [periplasm]. Desmethylalfentanil (AM14) diffusion extracellular to periplasm, no gene assigned.
- AM1c (cyclosporine) [cytosol] → AM1c (cyclosporine) [periplasm]. beta-glucuronidase reaction product export AM1c (cyclosporine), periplasmatic, no gene assigned.
- AM1c (cyclosporine) [extracellular space] ⇌ AM1c (cyclosporine) [periplasm]. AM1c (cyclosporine) diffusion extracellular to periplasm, no gene assigned.
- AM1c-glucuronide (cyclosporine) [extracellular space] ⇌ AM1c-glucuronide (cyclosporine) [periplasm]. AM1c-glucuronide (cyclosporine) diffusion extracellular to periplasm, no gene assigned.
- AM1c-glucuronide (cyclosporine) [periplasm] + H+ [periplasm] → AM1c-glucuronide (cyclosporine) [cytosol] + H+ [cytosol]. Glucuronate transport in via proton symport AM1c-glucuronide (cyclosporine), periplasmatic, no gene assigned.
- N-(4-Hydroxyphenyl)Propanamide Glucuronide (AM5 Glucuronide) [extracellular space] ⇌ N-(4-Hydroxyphenyl)Propanamide Glucuronide (AM5 Glucuronide) [periplasm]. N-(4-Hydroxyphenyl)Propanamide Glucuronide (AM5 Glucuronide) diffusion extracellular to periplasm, no gene assigned.
- N-(4-Hydroxyphenyl)Propanamide Glucuronide (AM5 Glucuronide) [periplasm] + H+ [periplasm] → N-(4-Hydroxyphenyl)Propanamide Glucuronide (AM5 Glucuronide) [cytosol] + H+ [cytosol]. Glucuronate transport in via proton symport N-(4-Hydroxyphenyl)Propanamide Glucuronide (AM5 Glucuronide), periplasmatic, no gene assigned.
- N-(4-Hydroxyphenyl)Propanamide (AM5) [cytosol] → N-(4-Hydroxyphenyl)Propanamide (AM5) [periplasm]. beta-glucuronidase reaction product export N-(4-Hydroxyphenyl)Propanamide (AM5), periplasmatic, no gene assigned.
- N-(4-Hydroxyphenyl)Propanamide (AM5) [extracellular space] ⇌ N-(4-Hydroxyphenyl)Propanamide (AM5) [periplasm]. N-(4-Hydroxyphenyl)Propanamide (AM5) diffusion extracellular to periplasm, no gene assigned.
- Desmethylnoralfentanil Glucuronide (AM6 Glucuronide) [extracellular space] ⇌ Desmethylnoralfentanil Glucuronide (AM6 Glucuronide) [periplasm]. Desmethylnoralfentanil Glucuronide (AM6 Glucuronide) diffusion extracellular to periplasm, no gene assigned.
- Desmethylnoralfentanil Glucuronide (AM6 Glucuronide) [periplasm] + H+ [periplasm] → Desmethylnoralfentanil Glucuronide (AM6 Glucuronide) [cytosol] + H+ [cytosol]. Glucuronate transport in via proton symport Desmethylnoralfentanil Glucuronide (AM6 Glucuronide), periplasmatic, no gene assigned.
- Desmethylnoralfentanil (AM6) [cytosol] → Desmethylnoralfentanil (AM6) [periplasm]. beta-glucuronidase reaction product export Desmethylnoralfentanil (AM6), periplasmatic, no gene assigned.
- Desmethylnoralfentanil (AM6) [extracellular space] ⇌ Desmethylnoralfentanil (AM6) [periplasm]. Desmethylnoralfentanil (AM6) diffusion extracellular to periplasm, no gene assigned.
- Carboxylamiodarone Glucuronide (M19) [extracellular space] ⇌ Carboxylamiodarone Glucuronide (M19) [periplasm]. Carboxylamiodarone Glucuronide (M19) diffusion extracellular to periplasm, no gene assigned.
- Carboxylamiodarone Glucuronide (M19) [periplasm] + H+ [periplasm] → Carboxylamiodarone Glucuronide (M19) [cytosol] + H+ [cytosol]. Glucuronate transport in via proton symport Carboxylamiodarone Glucuronide (M19), periplasmatic, no gene assigned.
- Carboxylamiodarone (M12) [cytosol] → Carboxylamiodarone (M12) [periplasm]. beta-glucuronidase reaction product export Carboxylamiodarone (M12), periplasmatic, no gene assigned.
- Carboxylamiodarone (M12) [extracellular space] ⇌ Carboxylamiodarone (M12) [periplasm]. Carboxylamiodarone (M12) diffusion extracellular to periplasm, no gene assigned.
- Amiodarone Glucuronide (M16) [extracellular space] ⇌ Amiodarone Glucuronide (M16) [periplasm]. Amiodarone Glucuronide (M16) diffusion extracellular to periplasm, no gene assigned.
- Amiodarone Glucuronide (M16) [periplasm] + H+ [periplasm] → Amiodarone Glucuronide (M16) [cytosol] + H+ [cytosol]. Glucuronate transport in via proton symport Amiodarone Glucuronide (M16), periplasmatic, no gene assigned.
- Amiodarone [cytosol] → Amiodarone [periplasm]. beta-glucuronidase reaction product export Amiodarone, periplasmatic, no gene assigned.
- Amiodarone [extracellular space] ⇌ Amiodarone [periplasm]. Amiodarone diffusion extracellular to periplasm, no gene assigned.
- Amantadine M6 Glucuronide [extracellular space] ⇌ Amantadine M6 Glucuronide [periplasm]. Amantadine M6 Glucuronide diffusion extracellular to periplasm, no gene assigned.
- Amantadine M6 Glucuronide [periplasm] + H+ [periplasm] → Amantadine M6 Glucuronide [cytosol] + H+ [cytosol]. Glucuronate transport in via proton symport Amantadine M6 Glucuronide, periplasmatic, no gene assigned.
- Oxidation Product Of M3 M6 [cytosol] → Oxidation Product Of M3 M6 [periplasm]. beta-glucuronidase reaction product export Oxidation Product Of M3 M6, periplasmatic, no gene assigned.
- Oxidation Product Of M3 M6 [extracellular space] ⇌ Oxidation Product Of M3 M6 [periplasm]. Oxidation Product Of M3 M6 diffusion extracellular to periplasm, no gene assigned.
- 4-Aminobenzoylglycine Glucuronide [extracellular space] ⇌ 4-Aminobenzoylglycine Glucuronide [periplasm]. 4-Aminobenzoylglycine Glucuronide diffusion extracellular to periplasm, no gene assigned.
- 4-Aminobenzoylglycine Glucuronide [periplasm] + H+ [periplasm] → 4-Aminobenzoylglycine Glucuronide [cytosol] + H+ [cytosol]. Glucuronate transport in via proton symport 4-Aminobenzoylglycine Glucuronide, periplasmatic, no gene assigned.
- 4-Aminobenzoylglycine [cytosol] → 4-Aminobenzoylglycine [periplasm]. beta-glucuronidase reaction product export 4-Aminobenzoylglycine, periplasmatic, no gene assigned.
- 4-Aminobenzoylglycine [extracellular space] ⇌ 4-Aminobenzoylglycine [periplasm]. 4-Aminobenzoylglycine diffusion extracellular to periplasm, no gene assigned.
- 7-Amino Nitrozepam [extracellular space] ⇌ 7-Amino Nitrozepam [periplasm]. 7-Amino Nitrozepam diffusion extracellular to periplasm, no gene assigned.
- L-arabinose [extracellular space] ⇌ L-arabinose [periplasm]. L-arabinose diffusion extracellular to periplasm, no gene assigned.
- L-arabinose [periplasm] + ATP [cytosol] + H2O [cytosol] → ADP [cytosol] + L-arabinose [cytosol] + H+ [cytosol] + phosphate [cytosol]. L-arabinose transport via ABC system, periplasmatic (EC 3.6.3.17), no gene assigned.
- L-arabinose [periplasm] + H+ [periplasm] ⇌ L-arabinose [cytosol] + H+ [cytosol]. L-arabinose transport via proton symport, periplasmatic, no gene assigned.
- Arbutin [extracellular space] ⇌ Arbutin [periplasm]. Arbutin diffusion extracellular to periplasm, no gene assigned.
- Arbutin [periplasm] + Phosphoenolpyruvate [cytosol] → Arbutin 6-phosphate [cytosol] + Pyruvate [cytosol]. arbutin transport via PEP:Pyr PTS, periplasmatic, no gene assigned.
- L-arginine [extracellular space] ⇌ L-arginine [periplasm]. L-arginine diffusion extracellular to periplasm, no gene assigned.
- L-arginine [periplasm] + Ornithine [cytosol] ⇌ L-arginine [cytosol] + Ornithine [periplasm]. Y+Lat2 Utilized Transport, periplasmatic, no gene assigned.
- ATP [cytosol] + H2O [cytosol] + Ornithine [periplasm] → ADP [cytosol] + H+ [cytosol] + Ornithine [cytosol] + phosphate [cytosol]. ornithine transport via ABC system, periplasmatic (EC 3.6.3.21), no gene assigned.
- Ornithine [cytosol] + Putrescine [periplasm] ⇌ Ornithine [periplasm] + Putrescine [cytosol]. putrescine/ornithine antiporter, periplasmatic, no gene assigned.
- Ornithine [extracellular space] ⇌ Ornithine [periplasm]. Ornithine diffusion extracellular to periplasm, no gene assigned.
- Putrescine [cytosol] → Putrescine [periplasm]. putrescine excretion (cytosol to extracellular), periplasmatic, no gene assigned.
- ATP [cytosol] + H2O [cytosol] + Putrescine [periplasm] → ADP [cytosol] + H+ [cytosol] + phosphate [cytosol] + Putrescine [cytosol]. Putrescine-ABC transport, periplasmatic (EC 3.6.3.31), no gene assigned.
- H+ [periplasm] + Putrescine [periplasm] → H+ [cytosol] + Putrescine [cytosol]. putrescine transport in via proton symport, periplasmatic, no gene assigned.
- Putrescine [extracellular space] ⇌ Putrescine [periplasm]. Putrescine diffusion extracellular to periplasm, no gene assigned.
- L-asparagine [extracellular space] ⇌ L-asparagine [periplasm]. L-asparagine diffusion extracellular to periplasm, no gene assigned.
- L-asparagine [periplasm] + H+ [periplasm] ⇌ L-asparagine [cytosol] + H+ [cytosol]. L-asparagine reversible transport via proton symport, periplasmatic, no gene assigned.
- arsenite [extracellular space] ⇌ arsenite [periplasm]. arsenite diffusion extracellular to periplasm, no gene assigned.
- arsenite [periplasm] ⇌ arsenite [cytosol]. arsenite transport via diffusion, periplasmatic, no gene assigned.
- arsenate [extracellular space] ⇌ arsenate [periplasm]. arsenate diffusion extracellular to periplasm, no gene assigned.
- arsenate [periplasm] ⇌ arsenate [cytosol]. Arsenate transport via permease, periplasmatic, no gene assigned.
- L-aspartate [extracellular space] ⇌ L-aspartate [periplasm]. L-aspartate diffusion extracellular to periplasm, no gene assigned.
- L-aspartate [periplasm] + ATP [cytosol] + H2O [cytosol] → ADP [cytosol] + L-aspartate [cytosol] + H+ [cytosol] + phosphate [cytosol]. L-aspartate transport via ABC system, periplasmatic (EC 3.6.3.21), no gene assigned.
- L-aspartate [periplasm] + 2 H+ [periplasm] → L-aspartate [cytosol] + 2 H+ [cytosol]. Aspartate transport via proton symport (2 H) irreversible, periplasmatic, no gene assigned.
- L-aspartate [periplasm] + 3 H+ [periplasm] → L-aspartate [cytosol] + 3 H+ [cytosol]. L-asparate transport via proton symport (3 H), periplasmatic, no gene assigned.
- atorvastatin-acid [cytosol] → atorvastatin-acid [periplasm]. beta-glucuronidase reaction product export atorvastatin-acid, periplasmatic, no gene assigned.
- atorvastatin-acid [extracellular space] ⇌ atorvastatin-acid [periplasm]. atorvastatin-acid diffusion extracellular to periplasm, no gene assigned.
- atorvastatin-acyl-glucuronide / G2 [extracellular space] ⇌ atorvastatin-acyl-glucuronide / G2 [periplasm]. atorvastatin-acyl-glucuronide / G2 diffusion extracellular to periplasm, no gene assigned.
- atorvastatin-acyl-glucuronide / G2 [periplasm] + H+ [periplasm] → atorvastatin-acyl-glucuronide / G2 [cytosol] + H+ [cytosol]. Glucuronate transport in via proton symport atorvastatin-acyl-glucuronide / G2, periplasmatic, no gene assigned.
- atorvastatin-ether-glucuronide -G1 [extracellular space] ⇌ atorvastatin-ether-glucuronide -G1 [periplasm]. atorvastatin-ether-glucuronide -G1 diffusion extracellular to periplasm, no gene assigned.
- atorvastatin-ether-glucuronide -G1 [periplasm] + H+ [periplasm] → atorvastatin-ether-glucuronide -G1 [cytosol] + H+ [cytosol]. Glucuronate transport in via proton symport atorvastatin-ether-glucuronide -G1, periplasmatic, no gene assigned.
- atorvastatin-lactone-ether-glucuronide / G3 [extracellular space] ⇌ atorvastatin-lactone-ether-glucuronide / G3 [periplasm]. atorvastatin-lactone-ether-glucuronide / G3 diffusion extracellular to periplasm, no gene assigned.
- atorvastatin-lactone-ether-glucuronide / G3 [periplasm] + H+ [periplasm] → atorvastatin-lactone-ether-glucuronide / G3 [cytosol] + H+ [cytosol]. Glucuronate transport in via proton symport atorvastatin-lactone-ether-glucuronide / G3, periplasmatic, no gene assigned.
- atorvastatin-lactone [cytosol] → atorvastatin-lactone [periplasm]. beta-glucuronidase reaction product export atorvastatin-lactone, periplasmatic, no gene assigned.
- atorvastatin-lactone [extracellular space] ⇌ atorvastatin-lactone [periplasm]. atorvastatin-lactone diffusion extracellular to periplasm, no gene assigned.
- Bis-(P-Hydroxy-Phenyl)-Pyridyl-2-Methane Glucuronide [extracellular space] ⇌ Bis-(P-Hydroxy-Phenyl)-Pyridyl-2-Methane Glucuronide [periplasm]. Bis-(P-Hydroxy-Phenyl)-Pyridyl-2-Methane Glucuronide diffusion extracellular to periplasm, no gene assigned.
- Bis-(P-Hydroxy-Phenyl)-Pyridyl-2-Methane Glucuronide [periplasm] + H+ [periplasm] → Bis-(P-Hydroxy-Phenyl)-Pyridyl-2-Methane Glucuronide [cytosol] + H+ [cytosol]. Glucuronate transport in via proton symport Bis-(P-Hydroxy-Phenyl)-Pyridyl-2-Methane Glucuronide, periplasmatic, no gene assigned.
- (Bis-(P-Hydroxyphenyl)-Pyridyl-2-Methane [cytosol] → (Bis-(P-Hydroxyphenyl)-Pyridyl-2-Methane [periplasm]. beta-glucuronidase reaction product export (Bis-(P-Hydroxyphenyl)-Pyridyl-2-Methane, periplasmatic, no gene assigned.
- (Bis-(P-Hydroxyphenyl)-Pyridyl-2-Methane [extracellular space] ⇌ (Bis-(P-Hydroxyphenyl)-Pyridyl-2-Methane [periplasm]. (Bis-(P-Hydroxyphenyl)-Pyridyl-2-Methane diffusion extracellular to periplasm, no gene assigned.
- BILR 355 [cytosol] → BILR 355 [periplasm]. beta-glucuronidase reaction product export BILR 355, periplasmatic, no gene assigned.
- BILR 355 [extracellular space] ⇌ BILR 355 [periplasm]. BILR 355 diffusion extracellular to periplasm, no gene assigned.
- BILR M10 [extracellular space] ⇌ BILR M10 [periplasm]. BILR M10 diffusion extracellular to periplasm, no gene assigned.
- BILR M10 [periplasm] + H+ [periplasm] → BILR M10 [cytosol] + H+ [cytosol]. Glucuronate transport in via proton symport BILR M10, periplasmatic, no gene assigned.
- BILR M12 [extracellular space] ⇌ BILR M12 [periplasm]. BILR M12 diffusion extracellular to periplasm, no gene assigned.
- BILR M12 [periplasm] + H+ [periplasm] → BILR M12 [cytosol] + H+ [cytosol]. Glucuronate transport in via proton symport BILR M12, periplasmatic, no gene assigned.
- BILR M14 [cytosol] → BILR M14 [periplasm]. beta-glucuronidase reaction product export BILR M14, periplasmatic, no gene assigned.
- BILR M14 [extracellular space] ⇌ BILR M14 [periplasm]. BILR M14 diffusion extracellular to periplasm, no gene assigned.
- BILR M15 [extracellular space] ⇌ BILR M15 [periplasm]. BILR M15 diffusion extracellular to periplasm, no gene assigned.
- BILR M15 [periplasm] + H+ [periplasm] → BILR M15 [cytosol] + H+ [cytosol]. Glucuronate transport in via proton symport BILR M15, periplasmatic, no gene assigned.
- BILR M16 [extracellular space] ⇌ BILR M16 [periplasm]. BILR M16 diffusion extracellular to periplasm, no gene assigned.
- BILR M16 [periplasm] + H+ [periplasm] → BILR M16 [cytosol] + H+ [cytosol]. Glucuronate transport in via proton symport BILR M16, periplasmatic, no gene assigned.
- BILR M7 [cytosol] → BILR M7 [periplasm]. beta-glucuronidase reaction product export BILR M7, periplasmatic, no gene assigned.
- BILR M7 [extracellular space] ⇌ BILR M7 [periplasm]. BILR M7 diffusion extracellular to periplasm, no gene assigned.
- Bosentan Glucuronide [extracellular space] ⇌ Bosentan Glucuronide [periplasm]. Bosentan Glucuronide diffusion extracellular to periplasm, no gene assigned.
- Bosentan Glucuronide [periplasm] + H+ [periplasm] → Bosentan Glucuronide [cytosol] + H+ [cytosol]. Glucuronate transport in via proton symport Bosentan Glucuronide, periplasmatic, no gene assigned.
- Bosentan [cytosol] → Bosentan [periplasm]. beta-glucuronidase reaction product export Bosentan, periplasmatic, no gene assigned.
- Bosentan [extracellular space] ⇌ Bosentan [periplasm]. Bosentan diffusion extracellular to periplasm, no gene assigned.
- Biotin [extracellular space] ⇌ Biotin [periplasm]. Biotin diffusion extracellular to periplasm, no gene assigned.
- Biotin [periplasm] ⇌ Biotin [cytosol]. Biotin uptake via permease (reversible), periplasmatic, no gene assigned.
- butanesulfonate [extracellular space] ⇌ butanesulfonate [periplasm]. butanesulfonate diffusion extracellular to periplasm, no gene assigned.
- ATP [cytosol] + butanesulfonate [periplasm] + H2O [cytosol] → ADP [cytosol] + butanesulfonate [cytosol] + H+ [cytosol] + phosphate [cytosol]. butanesulfonate transport via ABC system, periplasmatic, no gene assigned.
- Butyrate [extracellular space] ⇌ Butyrate [periplasm]. butyrate diffusion extracellular to periplasm, no gene assigned.
- Butyrate [periplasm] + H+ [periplasm] ⇌ Butyrate [cytosol] + H+ [cytosol]. Butyrate Transport via Proton Symport, Reversible, periplasmatic, no gene assigned.
- Benzamide [periplasm] + H+ [periplasm] ⇌ Benzamide [cytosol] + H+ [cytosol]. Benzamide transport via proton symport, periplasm, no gene assigned.
- Benzoic Acid Glucuronide [extracellular space] ⇌ Benzoic Acid Glucuronide [periplasm]. Benzoic Acid Glucuronide diffusion extracellular to periplasm, no gene assigned.
- Benzoic Acid Glucuronide [periplasm] + H+ [periplasm] → Benzoic Acid Glucuronide [cytosol] + H+ [cytosol]. Glucuronate transport in via proton symport Benzoic Acid Glucuronide, periplasmatic, no gene assigned.
- benzoate [cytosol] → benzoate [periplasm]. beta-glucuronidase reaction product export Benzoate, periplasmatic, no gene assigned.
- benzoate [extracellular space] ⇌ benzoate [periplasm]. benzoate diffusion extracellular to periplasm, no gene assigned.
- chenodeoxycholate [extracellular space] ⇌ chenodeoxycholate [periplasm]. chenodeoxycholate diffusion extracellular to periplasm, no gene assigned.
- chenodeoxycholate [periplasm] + H+ [periplasm] ⇌ chenodeoxycholate [cytosol] + H+ [cytosol]. Bile acid transport, chenodeoxycholate, periplasmatic, no gene assigned.
- calcium(2+) [extracellular space] ⇌ calcium(2+) [periplasm]. calcium(2+) diffusion extracellular to periplasm (EC 3.6.3.8), no gene assigned.
- calcium(2+) [periplasm] + H+ [cytosol] → calcium(2+) [cytosol] + H+ [periplasm]. Calcium transport via proton antiport, irreversible, periplasmatic, no gene assigned.
- S-carboxy ibuprofen glucuronide [extracellular space] ⇌ S-carboxy ibuprofen glucuronide [periplasm]. S-carboxy ibuprofen glucuronide diffusion extracellular to periplasm, no gene assigned.
- S-carboxy ibuprofen glucuronide [periplasm] + H+ [periplasm] → S-carboxy ibuprofen glucuronide [cytosol] + H+ [cytosol]. Glucuronate transport in via proton symport (in),S-carboxy ibuprofen glucuronide, periplasmatic, no gene assigned.
- S-carboxy ibuprofen [cytosol] → S-carboxy ibuprofen [periplasm]. beta-glucuronidase reaction product export,S-carboxy ibuprofen, periplasmatic, no gene assigned.
- S-carboxy ibuprofen [extracellular space] ⇌ S-carboxy ibuprofen [periplasm]. S-carboxy ibuprofen diffusion extracellular to periplasm, no gene assigned.
- Cob(I)alamin [extracellular space] ⇌ Cob(I)alamin [periplasm]. Cob(I)alamin diffusion extracellular to periplasm, no gene assigned.
- ATP [cytosol] + Cob(I)alamin [periplasm] + H2O [cytosol] → ADP [cytosol] + Cob(I)alamin [cytosol] + H+ [cytosol] + phosphate [cytosol]. Cob(1)alamin transport via ABC system, periplasmatic (EC 3.6.3.33), no gene assigned.
- Cob(I)alamin [cytosol] → Cob(I)alamin [periplasm]. Cobalamin secretion, periplasmatic, no gene assigned.
- Cob(II)alamin [extracellular space] ⇌ Cob(II)alamin [periplasm]. Cob(II)alamin diffusion extracellular to periplasm, no gene assigned.
- ATP [cytosol] + Cob(II)alamin [periplasm] + H2O [cytosol] → ADP [cytosol] + Cob(II)alamin [cytosol] + H+ [cytosol] + phosphate [cytosol]. Cob(II)alamin transport via ABC system, periplasmatic, no gene assigned.
- Carbamazepine Glucuronide [extracellular space] ⇌ Carbamazepine Glucuronide [periplasm]. Carbamazepine Glucuronide diffusion extracellular to periplasm, no gene assigned.
- Carbamazepine Glucuronide [periplasm] + H+ [periplasm] → Carbamazepine Glucuronide [cytosol] + H+ [cytosol]. Glucuronate transport in via proton symport Carbamazepine Glucuronide, periplasmatic, no gene assigned.
- Carbamazepine [cytosol] → Carbamazepine [periplasm]. beta-glucuronidase reaction product export Carbamazepine, periplasmatic, no gene assigned.
- Carbamazepine [extracellular space] ⇌ Carbamazepine [periplasm]. Carbamazepine diffusion extracellular to periplasm, no gene assigned.
- ATP [cytosol] + Cadmium [cytosol] + H2O [cytosol] → ADP [cytosol] + Cadmium [periplasm] + H+ [cytosol] + phosphate [cytosol]. cadmium transport out via ABC system, periplasmatic, no gene assigned.
- Cadmium [extracellular space] ⇌ Cadmium [periplasm]. Cadmium diffusion extracellular to periplasm, no gene assigned.
- CD6168 Glucuronide [extracellular space] ⇌ CD6168 Glucuronide [periplasm]. CD6168 Glucuronide diffusion extracellular to periplasm, no gene assigned.
- CD6168 Glucuronide [periplasm] + H+ [periplasm] → CD6168 Glucuronide [cytosol] + H+ [cytosol]. Glucuronate transport in via proton symport CD6168 Glucuronide, periplasmatic, no gene assigned.
- CD6168 [cytosol] → CD6168 [periplasm]. beta-glucuronidase reaction product export CD6168, periplasmatic, no gene assigned.
- CD6168 [extracellular space] ⇌ CD6168 [periplasm]. CD6168 diffusion extracellular to periplasm, no gene assigned.
- cellobiose [extracellular space] ⇌ cellobiose [periplasm]. cellobiose diffusion extracellular to periplasm, no gene assigned.
- cellobiose [periplasm] + Phosphoenolpyruvate [cytosol] → 6-Phospho-beta-D-glucosyl-(1,4)-D-glucose [cytosol] + Pyruvate [cytosol]. cellobiose transport via PEPPyr PTS, periplasmatic, no gene assigned.
- L-cysteinylglycine [extracellular space] ⇌ L-cysteinylglycine [periplasm]. L-cysteinylglycine diffusion extracellular to periplasm, no gene assigned.
- ATP [cytosol] + L-cysteinylglycine [periplasm] + H2O [cytosol] → ADP [cytosol] + L-cysteinylglycine [cytosol] + H+ [cytosol] + phosphate [cytosol]. L-cysteinylglycine transport via ABC system, periplasmatic, no gene assigned.
- Chloramphenicol 3-Glucuronide [extracellular space] ⇌ Chloramphenicol 3-Glucuronide [periplasm]. Chloramphenicol 3-Glucuronide diffusion extracellular to periplasm, no gene assigned.
- Chloramphenicol 3-Glucuronide [periplasm] + H+ [periplasm] → Chloramphenicol 3-Glucuronide [cytosol] + H+ [cytosol]. Glucuronate transport in via proton symport Chloramphenicol 3-Glucuronide, periplasmatic, no gene assigned.
- Chloramphenicol [cytosol] → Chloramphenicol [periplasm]. beta-glucuronidase reaction product export Chloramphenicol, periplasmatic, no gene assigned.
- Chloramphenicol [extracellular space] ⇌ Chloramphenicol [periplasm]. Chloramphenicol diffusion extracellular to periplasm, no gene assigned.
- Cholate [extracellular space] ⇌ Cholate [periplasm]. Cholate diffusion extracellular to periplasm, no gene assigned.
- Cholate [periplasm] + H+ [periplasm] ⇌ Cholate [cytosol] + H+ [cytosol]. Bile acid transport, cholate, periplasmatic, no gene assigned.
- Choline [extracellular space] ⇌ Choline [periplasm]. Choline diffusion extracellular to periplasm, no gene assigned.
- Choline [periplasm] + H+ [periplasm] ⇌ Choline [cytosol] + H+ [cytosol]. choline transport via proton symport, reversible, periplasmatic, no gene assigned.
- Citrate [extracellular space] ⇌ Citrate [periplasm]. Citrate diffusion extracellular to periplasm, no gene assigned.
- Citrate [periplasm] + Succinate [cytosol] ⇌ Citrate [cytosol] + Succinate [periplasm]. Citrate transport via succinate antiport, periplasmatic, no gene assigned.
- 2 H+ [periplasm] + Succinate [periplasm] → 2 H+ [cytosol] + Succinate [cytosol]. succinate transport via proton symport (2 H), periplasmatic, no gene assigned.
- Succinate [cytosol] ⇌ Succinate [periplasm]. Succinate transport via diffusion, periplasmatic, no gene assigned.
- 3 H+ [periplasm] + Succinate [periplasm] → 3 H+ [cytosol] + Succinate [cytosol]. Succintate transport via proton symport (3 H), periplasmatic, no gene assigned.
- Succinate [extracellular space] ⇌ Succinate [periplasm]. Succinate diffusion extracellular to periplasm, no gene assigned.
- Carboxycelecoxib Glucuronide [extracellular space] ⇌ Carboxycelecoxib Glucuronide [periplasm]. Carboxycelecoxib Glucuronide diffusion extracellular to periplasm, no gene assigned.
- Carboxycelecoxib Glucuronide [periplasm] + H+ [periplasm] → Carboxycelecoxib Glucuronide [cytosol] + H+ [cytosol]. Glucuronate transport in via proton symport Carboxycelecoxib Glucuronide, periplasmatic, no gene assigned.
- Carboxycelecoxib [cytosol] → Carboxycelecoxib [periplasm]. beta-glucuronidase reaction product export Carboxycelecoxib, periplasmatic, no gene assigned.
- Carboxycelecoxib [extracellular space] ⇌ Carboxycelecoxib [periplasm]. Carboxycelecoxib diffusion extracellular to periplasm, no gene assigned.
- Celecoxib Glucuronide [extracellular space] ⇌ Celecoxib Glucuronide [periplasm]. Celecoxib Glucuronide diffusion extracellular to periplasm, no gene assigned.
- Celecoxib Glucuronide [periplasm] + H+ [periplasm] → Celecoxib Glucuronide [cytosol] + H+ [cytosol]. Glucuronate transport in via proton symport Celecoxib Glucuronide, periplasmatic, no gene assigned.
- Celecoxib [cytosol] → Celecoxib [periplasm]. beta-glucuronidase reaction product export Celecoxib, periplasmatic, no gene assigned.
- Celecoxib [extracellular space] ⇌ Celecoxib [periplasm]. Celecoxib diffusion extracellular to periplasm, no gene assigned.
- Clopidogrel Carboxylic Acid [cytosol] → Clopidogrel Carboxylic Acid [periplasm]. beta-glucuronidase reaction product export Clopidogrel Carboxylic Acid, periplasmatic, no gene assigned.
- Clopidogrel Carboxylic Acid [extracellular space] ⇌ Clopidogrel Carboxylic Acid [periplasm]. Clopidogrel Carboxylic Acid diffusion extracellular to periplasm, no gene assigned.
- Clopidogrel Acyl-Beta-D-Glucuronide [extracellular space] ⇌ Clopidogrel Acyl-Beta-D-Glucuronide [periplasm]. Clopidogrel Acyl-Beta-D-Glucuronide diffusion extracellular to periplasm, no gene assigned.
- Clopidogrel Acyl-Beta-D-Glucuronide [periplasm] + H+ [periplasm] → Clopidogrel Acyl-Beta-D-Glucuronide [cytosol] + H+ [cytosol]. Glucuronate transport in via proton symport Clopidogrel Acyl-Beta-D-Glucuronide, periplasmatic, no gene assigned.
- Chloride [extracellular space] ⇌ Chloride [periplasm]. Chloride diffusion extracellular to periplasm, no gene assigned.
- Chloride [periplasm] ⇌ Chloride [cytosol]. Major Facilitator(MFS) TCDB:2.A.1.14.6, periplasmatic, no gene assigned.
- CO2 [extracellular space] ⇌ CO2 [periplasm]. carbon dioxide diffusion extracellular to periplasm, no gene assigned.
- CO2 [periplasm] ⇌ CO2 [cytosol]. CO2 Transporter via Diffusion, periplasmatic, no gene assigned.
- Co2+ [extracellular space] ⇌ Co2+ [periplasm]. Co2+ diffusion extracellular to periplasm, no gene assigned.
- Co2+ [cytosol] ⇌ Co2+ [periplasm]. cobalt transport in/out via permease (no H+), periplasmatic, no gene assigned.
- L-Carnitine [extracellular space] ⇌ L-Carnitine [periplasm]. L-Carnitine diffusion extracellular to periplasm, no gene assigned.
- L-Carnitine [periplasm] + gamma-butyrobetaine [cytosol] ⇌ L-Carnitine [cytosol] + gamma-butyrobetaine [periplasm]. Carnitine/butyrobetaine antiporter, periplasmatic, no gene assigned.
- gamma-butyrobetaine [extracellular space] ⇌ gamma-butyrobetaine [periplasm]. gamma-butyrobetaine diffusion extracellular to periplasm, no gene assigned.
- cerivastatin-M1 [cytosol] → cerivastatin-M1 [periplasm]. beta-glucuronidase reaction product export cerivastatin-M1, periplasmatic, no gene assigned.
- cerivastatin-M1 [extracellular space] ⇌ cerivastatin-M1 [periplasm]. cerivastatin-M1 diffusion extracellular to periplasm, no gene assigned.
- cerivastatin-M23 [cytosol] → cerivastatin-M23 [periplasm]. beta-glucuronidase reaction product export cerivastatin-M23, periplasmatic, no gene assigned.
- cerivastatin-M23 [extracellular space] ⇌ cerivastatin-M23 [periplasm]. cerivastatin-M23 diffusion extracellular to periplasm, no gene assigned.
- cytosine [extracellular space] ⇌ cytosine [periplasm]. cytosine diffusion extracellular to periplasm, no gene assigned.
- cytosine [periplasm] + H+ [periplasm] → cytosine [cytosol] + H+ [cytosol]. cytosine transport in via proton symport, periplasmatic, no gene assigned.